One subsystem of Hyphomicrobium-nitrativorans (paromita98/RECONSTRUCTION-OF-GENOME-SCALE-METABOLIC-MODEL), a genome-scale metabolic model of Hyphomicrobium nitrativorans: 4 reactions and 1 gene.

1. zeaxanthin,NADH:oxygen oxidoreductase, EC 1.14.15.21, 1.14.13.90
   H+ + O2 + NADH + Zeaxanthin => H2O + NAD + Antheraxanthin  (cytosol)
   Genes: NC_022997_1_3427673_3426570

2. zeaxanthin,NADH:oxygen oxidoreductase, EC 1.14.15.21, 1.14.13.90
   H+ + O2 + NADH + Antheraxanthin => H2O + NAD + Violaxanthin  (cytosol)
   Genes: NC_022997_1_3427673_3426570

3. zeaxanthin,NAD(P)H:oxygen oxidoreductase, EC 1.14.15.21, 1.14.13.90
   H+ + O2 + NADPH + Antheraxanthin => H2O + NADP + Violaxanthin  (cytosol)
   Genes: NC_022997_1_3427673_3426570

4. zeaxanthin,NADPH:oxygen oxidoreductase, EC 1.14.15.21, 1.14.13.90
   H+ + O2 + NADPH + Zeaxanthin => H2O + NADP + Antheraxanthin  (cytosol)
   Genes: NC_022997_1_3427673_3426570

Subsystem: capsanthin and capsorubin biosynthesis